One subsystem of Roseburia_inulinivorans (ChildrenGutMicrobialGEMs), a genome-scale metabolic model of Roseburia inulinivorans: 10 reactions.

1. 2-Deoxy-D-ribose 1-phosphate 1,5-phosphomutase, EC 5.4.2.7
   deoxyribose-1-phosphate <-> deoxyribose-5-phosphate  (cytosol)

2. 2-Deoxy-D-ribose-5-phosphate acetaldehyde-lyase, EC 4.1.2.4
   deoxyribose-5-phosphate <-> Acetaldehyde + Glyceraldehyde3-phosphate  (cytosol)

3. Sedoheptulose-7-phosphate:D-glyceraldehyde-3-phosphate, EC 2.2.1.1
   Glyceraldehyde3-phosphate + Sedoheptulose7-phosphate <-> D-Xylulose5-phosphate + ribose-5-phosphate  (cytosol)

4. ATP:D-ribose-5-phosphate pyrophosphotransferase, EC 2.7.6.1
   ATP + ribose-5-phosphate <-> AMP + PRPP  (cytosol)

5. D-Ribose-5-phosphate ketol-isomerase, EC 5.3.1.6
   ribose-5-phosphate <-> D-Ribulose5-phosphate  (cytosol)

6. D-Ribulose-5-phosphate 3-epimerase, EC 5.1.3.1
   D-Ribulose5-phosphate <-> D-Xylulose5-phosphate  (cytosol)

7. D-Ribose 1,5-phosphomutase, EC 5.4.2.2
   Ribose 1-phosphate <-> ribose-5-phosphate  (cytosol)

8. 2-dehydro-3-deoxy-D-gluconate-6-phosphate, EC 4.1.2.-
   2-Keto-3-deoxy-6-phosphogluconate <-> Glyceraldehyde3-phosphate + Pyruvate  (cytosol)

9. ATP:2-dehydro-3-deoxy-D-gluconate 6-phosphotransferase, EC 2.7.1.45
   ATP + 2-keto-3-deoxygluconate <-> ADP + 2-Keto-3-deoxy-6-phosphogluconate  (cytosol)

10. 6-Phospho-D-glucono-1,5-lactone lactonohydrolase, EC 3.1.1.31
   H2O + 6-phospho-D-glucono-1-5-lactone -> H+ + 6-Phospho-D-gluconate  (cytosol)

Subsystem: Pentose phosphate pathway